Cardiolipin Biosynthesis CL(15:1(9Z)/16:1(11Z)/18:0/23:1(11Z)) (PW012353)

Organism: Saccharomyces cerevisiae S288C
Source: YMDB

Reactions of these enzymes among the pathway's metabolites:
1. PA(15:1(9Z)/16:1(11Z)) + Hydrogen Ion + Cytidine triphosphate => Pyrophosphate + CDP-DG(15:1(9Z)/16:1(11Z)); enzyme: Phosphatidate cytidylyltransferase (CDS1), Phosphatidate cytidylyltransferase, mitochondrial (TAM41)
2. CDP-DG(15:1(9Z)/16:1(11Z)) + Glycerol 3-phosphate => PGP(15:1(9Z)/16:1(11Z)) + Hydrogen Ion + Cytidine monophosphate; enzyme: CDP-diacylglycerol--glycerol-3-phosphate 3-phosphatidyltransferase (PGS1)
3. PGP(15:1(9Z)/16:1(11Z)) + Water => Phosphate + PG(15:1(9Z)/16:1(11Z)); enzyme: Phosphatidylglycerophosphatase GEP4, mitochondrial (GEP4)
4. PG(15:1(9Z)/16:1(11Z)) + CDP-DG(18:0/23:1(11Z)) => Cytidine monophosphate + Hydrogen Ion + CL(15:1(9Z)/16:1(11Z)/18:0/23:1(11Z)); enzyme: Cardiolipin synthase (CRD1)
5. CL(15:1(9Z)/16:1(11Z)/18:0/23:1(11Z)) => 1-MLCL(0:0/16:0/16:0/16:0); enzyme: Cld1p (N1P9W4)
6. 2-MLCL(16:0/16:0/16:0/0:0) => CL(15:1(9Z)/16:1(11Z)/18:0/23:1(11Z)); enzyme: Taz1p (N1NWI7)

Proteins:
Probable 1-acyl-sn-glycerol-3-phosphate acyltransferase (SLC1, YDL052C, P33333); Glycerol-3-phosphate O-acyltransferase 1 (GPT1, YBL011W, P32784); Glycerol-3-phosphate O-acyltransferase 2 (GPT2, YKR067W, P36148); Lysophospholipid acyltransferase (ALE1, YOR175C, Q08548); CDP-diacylglycerol--glycerol-3-phosphate 3-phosphatidyltransferase (PGS1, YCL004W, P25578); Phosphatidate cytidylyltransferase (CDS1, YBR029C, P38221); Cardiolipin synthase (CRD1, YDL142C, Q07560); Lipase 5 (TGL5, YOR081C, Q12043); Lipase 4 (TGL4, YKR089C, P36165); Phosphatidylglycerophosphatase GEP4, mitochondrial (GEP4, YHR100C, P38812); Taz1p (N1NWI7); Cld1p (N1P9W4); Mitochondrial distribution and morphology protein 35 (MDM35, YKL053C-A, O60200); Mitochondrial distribution and morphology protein 10 (MDM10, YAL010C, P18409); Maintenance of mitochondrial morphology protein 1 (MMM1, YLL006W, P41800); Mitochondrial distribution and morphology protein 34 (MDM34, YGL219C, P53083); Phosphatidate cytidylyltransferase, mitochondrial (TAM41, YGR046W, P53230); Protein UPS1, mitochondrial (UPS1, YLR193C, Q05776); Lysophosphatidic acid:oleoyl-CoA acyltransferase 1 (LOA1, YPR139C, Q06508); Mitochondrial distribution and morphology protein 12 (MDM12, YOL009C, Q92328)

Metabolites:
Coenzyme A; Glycerol 3-phosphate; Pyrophosphate; LPA(16:0/0:0); Cytidine triphosphate; Palmityl-CoA; Dihydroxyacetone phosphate; Cytidine monophosphate; NADPH; NADP; hexadec-2-enoyl-CoA; palmitoyl-CoA; hydron; water; phosphate; PA(16:0/16:1(9Z)); CL(15:1(9Z)/16:1(11Z)/18:0/23:1(11Z)); 1-MLCL(0:0/16:0/16:0/16:0); 2-MLCL(16:0/16:0/16:0/0:0); CDP-DG(15:1(9Z)/16:1(11Z)); CDP-DG(18:0/23:1(11Z)); PA(15:1(9Z)/16:1(11Z)); PGP(15:1(9Z)/16:1(11Z)); PG(15:1(9Z)/16:1(11Z)); Glycerone phosphate